One subsystem of KBase model GCF_000317975.2, a genome-scale metabolic model of Carnobacterium maltaromaticum LMA28: 3 reactions and 5 genes.
The model file names no subsystems; reactions are grouped by the subsystem or pathway that their identifiers have in BiGG, VMH, KEGG or MetaCyc, so a group may be only a fragment of its pathway.

reaction | equation | compartment | EC | gene rule | PMID
L-ribulose-5-phosphate 4-epimerase | L-ribulose-5-phosphate <=> D-Xylulose5-phosphate | cytosol | 5.1.3.4 | BN424_RS06515 | -
UTP:alpha-D-glucose-1-phosphate uridylyltransferase | UTP + Glucose-1-phosphate <=> PPi + UDP-glucose | cytosol | 2.7.7.9 | BN424_RS12710 and BN424_RS12045 | -
L-Arabitol:NADP+ 1-oxidoreductase | NADP + L-Lyxitol <=> NADPH + H+ + L-Arabinose | cytosol | 1.1.1.21 | BN424_RS16300 and BN424_RS05160 | -

Subsystem: Pentose and glucuronate interconversions